Amino sugar and nucleotide sugar metabolism - Clostridium botulinum H04402 065
KEGG pathway cbj00520
Organism: Clostridium botulinum H04402 065 (Prokaryotes > Bacteria > Clostridia > Clostridium)
The steps and any description are KEGG's general ones. This genome's genes are matched to them by orthology.
Class: Metabolism > Glycan biosynthesis and metabolism

## UDP-MurNAc biosynthesis, Fru-6P => UDP-MurNAc (module M00995, complete in this genome)
1. D-Fructose 6-phosphate => D-Glucosamine 6-phosphate. L-Glutamine + D-Fructose 6-phosphate <=> L-Glutamate + D-Glucosamine 6-phosphate (R00768, EC 2.6.1.16). Catalysed by glutamine---fructose-6-phosphate transaminase (isomerizing): H04402_03511.
2. D-Glucosamine 6-phosphate <=> alpha-D-Glucosamine 1-phosphate. alpha-D-Glucosamine 1-phosphate <=> D-Glucosamine 6-phosphate (R02060, EC 5.4.2.10). Catalysed by phosphoglucosamine mutase: H04402_03521.
3. alpha-D-Glucosamine 1-phosphate => N-Acetyl-alpha-D-glucosamine 1-phosphate. Acetyl-CoA + alpha-D-Glucosamine 1-phosphate <=> CoA + N-Acetyl-alpha-D-glucosamine 1-phosphate (R05332, EC 2.3.1.157). Catalysed by bifunctional UDP-N-acetylglucosamine pyrophosphorylase / glucosamine-1-phosphate N-acetyltransferase: H04402_03647.
4. N-Acetyl-alpha-D-glucosamine 1-phosphate => UDP-N-acetyl-alpha-D-glucosamine. UTP + N-Acetyl-alpha-D-glucosamine 1-phosphate <=> Diphosphate + UDP-N-acetyl-alpha-D-glucosamine (R00416, EC 2.7.7.23). Catalysed by bifunctional UDP-N-acetylglucosamine pyrophosphorylase / glucosamine-1-phosphate N-acetyltransferase: H04402_03647.
5. UDP-N-acetyl-alpha-D-glucosamine => UDP-N-acetyl-3-(1-carboxyvinyl)-D-glucosamine. Phosphoenolpyruvate + UDP-N-acetyl-alpha-D-glucosamine <=> UDP-N-acetyl-3-(1-carboxyvinyl)-D-glucosamine + Orthophosphate (R00660, EC 2.5.1.7). Catalysed by UDP-N-acetylglucosamine 1-carboxyvinyltransferase: H04402_00150, H04402_03667.
6. UDP-N-acetyl-3-(1-carboxyvinyl)-D-glucosamine => UDP-N-acetylmuramate. UDP-N-acetylmuramate + NAD+ <=> UDP-N-acetyl-3-(1-carboxyvinyl)-D-glucosamine + NADH + H+ (R03191, EC 1.3.1.98). Catalysed by UDP-N-acetylmuramate dehydrogenase: H04402_03477. Alternatively: UDP-N-acetylmuramate + NADP+ <=> UDP-N-acetyl-3-(1-carboxyvinyl)-D-glucosamine + NADPH + H+ (R03192, EC 1.3.1.98). Catalysed by UDP-N-acetylmuramate dehydrogenase: H04402_03477.

## UDP-Glc biosynthesis, Glc => UDP-Glc (module M00549, complete in this genome)
1. alpha-D-Glucose => alpha-D-Glucose 6-phosphate. ATP + alpha-D-Glucose <=> ADP + alpha-D-Glucose 6-phosphate (R01786, EC 2.7.1.2). Catalysed by glucokinase: H04402_01673.
2. alpha-D-Glucose 6-phosphate <=> D-Glucose 1-phosphate. D-Glucose 1-phosphate <=> alpha-D-Glucose 6-phosphate (R00959, EC 5.4.2.2). Catalysed by phosphoglucomutase: H04402_03196, H04402_03719.
3. D-Glucose 1-phosphate <=> UDP-glucose. UTP + D-Glucose 1-phosphate <=> Diphosphate + UDP-glucose (R00289, EC 2.7.7.9). Catalysed by UTP--glucose-1-phosphate uridylyltransferase: H04402_03194.

## UDP-Galf biosynthesis, UDP-Glc => UDP-Galf (module M01004, complete in this genome)
1. UDP-glucose <=> UDP-alpha-D-galactose (R00291, EC 5.1.3.2). Catalysed by UDP-glucose 4-epimerase: H04402_02102, H04402_02774, H04402_02860.
2. UDP-alpha-D-galactose <=> UDP-alpha-D-galactofuranose (R00505, EC 5.4.99.9). Catalysed by UDP-galactopyranose mutase: H04402_02781.

## GDP-Man biosynthesis, Fru-6P => GDP-Man (module M01000, partly present)
1. D-Fructose 6-phosphate <=> D-Mannose 6-phosphate. D-Mannose 6-phosphate <=> D-Fructose 6-phosphate (R00772, EC 5.3.1.8). Catalysed by mannose-6-phosphate isomerase: H04402_00429.
2. D-Mannose 6-phosphate <=> D-Mannose 1-phosphate. Reaction R01818. No gene is listed for this step.
3. D-Mannose 1-phosphate <=> GDP-mannose. GTP + D-Mannose 1-phosphate <=> Diphosphate + GDP-mannose (R00885, EC 2.7.7.13). Catalysed by mannose-1-phosphate guanylyltransferase: H04402_00093.

## Further reactions
* D-Glucosamine 6-phosphate => D-Fructose 6-phosphate. D-Glucosamine 6-phosphate + H2O <=> D-Fructose 6-phosphate + Ammonia (R00765, EC 3.5.99.6). Catalysed by glucosamine-6-phosphate deaminase: H04402_02913.
* UDP-N-acetyl-alpha-D-glucosamine <=> UDP-N-acetyl-D-mannosamine (R00420, EC 5.1.3.14). Catalysed by UDP-N-acetylglucosamine 2-epimerase (non-hydrolysing): H04402_00139.
* Chitin => N-Acetyl-D-glucosamine. Chitin + H2O <=> N-Acetyl-D-glucosamine + Chitin (R01206, EC 3.2.1.14). Catalysed by chitinase: H04402_00797, H04402_01135, H04402_01159, H04402_02912.
* N-Acetyl-D-glucosamine 6-phosphate => D-Glucosamine 6-phosphate. N-Acetyl-D-glucosamine 6-phosphate + H2O <=> D-Glucosamine 6-phosphate + Acetate (R02059, EC 3.5.1.25). Catalysed by N-acetylglucosamine-6-phosphate deacetylase: H04402_02914.
* N-Acetyl-D-glucosamine => N-Acetyl-D-glucosamine 6-phosphate. Protein N(pi)-phospho-L-histidine + N-Acetyl-D-glucosamine <=> Protein histidine + N-Acetyl-D-glucosamine 6-phosphate (R05199, EC 2.7.1.193). Catalysed by sugar PTS system EIIA component: H04402_00262, H04402_00269, H04402_00281, H04402_02917; N-acetylglucosamine PTS system EIICBA or EIICB component: H04402_02918.
* Chitin => Chitobiose. Chitin + H2O <=> Chitobiose + Chitin (R02334, EC 3.2.1.14). Catalysed by chitinase: H04402_00797, H04402_01135, H04402_01159, H04402_02912.
* N-Acetylmuramate => N-Acetylmuramic acid 6-phosphate. N-Acetylmuramate + Protein N(pi)-phospho-L-histidine <=> N-Acetylmuramic acid 6-phosphate + Protein histidine (R08559, EC 2.7.1.192). Catalysed by sugar PTS system EIIA component: H04402_00262, H04402_00269, H04402_00281, H04402_02917.
* alpha-D-Glucose 6-phosphate <=> beta-D-Fructose 6-phosphate (R02740, EC 5.3.1.9). Catalysed by glucose-6-phosphate isomerase: H04402_03364.
* alpha-D-Glucose 6-phosphate <=> D-Fructose 6-phosphate (R13199, EC 5.3.1.9). Catalysed by glucose-6-phosphate isomerase: H04402_03364.
* D-Glucose 1-phosphate => dTDP-glucose. dTTP + D-Glucose 1-phosphate <=> Diphosphate + dTDP-glucose (R02328, EC 2.7.7.24). Catalysed by glucose-1-phosphate thymidylyltransferase: H04402_02079.
* UDP-L-arabinose <=> UDP-L-arabinofuranose (R09009, EC 5.4.99.9). Catalysed by UDP-galactopyranose mutase: H04402_02781.
* D-Mannose => D-Mannose 6-phosphate. Protein N(pi)-phospho-L-histidine + D-Mannose <=> Protein histidine + D-Mannose 6-phosphate (R02630, EC 2.7.1.191). Catalysed by mannose PTS system EIIA component: H04402_02927; mannose PTS system EIIC component: H04402_02928; mannose PTS system EIID component: H04402_02930.
* D-Glucose => alpha-D-Glucose 6-phosphate. Protein N(pi)-phospho-L-histidine + D-Glucose <=> Protein histidine + alpha-D-Glucose 6-phosphate (R02738, EC 2.7.1.199). Catalysed by sugar PTS system EIIA component: H04402_00262, H04402_00269, H04402_00281, H04402_02917; maltose/glucose PTS system EIICB component: H04402_00259, H04402_00279; glucose PTS system EIICBA or EIICB component: H04402_01397, H04402_02833.

## Modules complete in this genome
* UDP-Glc biosynthesis, Glc => UDP-Glc (M00549)
* UDP-GlcNAc biosynthesis, prokaryotes, Fru-6P => UDP-GlcNAc (M00909)
* UDP-MurNAc biosynthesis, Fru-6P => UDP-MurNAc (M00995)
* UDP-Galf biosynthesis, UDP-Glc => UDP-Galf (M01004)
